Pathway: Biosynthesis of nucleotide sugars - Comamonas sp. B21-038
KEGG pathway comb01250
Organism: Comamonas sp. B21-038 (Prokaryotes > Bacteria > Betaproteobacteria > Comamonas)
Derived from the reference map by orthology, which does not show that the pathway is active here.
Only part of this genome's gene assignments is listed here.
Class: Pathway map

UDP-MurNAc biosynthesis, Fru-6P => UDP-MurNAc (module M00995, complete in this genome):
Step 1: D-Fructose 6-phosphate => D-Glucosamine 6-phosphate. L-Glutamine + D-Fructose 6-phosphate <=> L-Glutamate + D-Glucosamine 6-phosphate (R00768, EC 2.6.1.16). Catalysed by glutamine---fructose-6-phosphate transaminase (isomerizing): glmS (MJ205_16650).
Step 2: D-Glucosamine 6-phosphate => alpha-D-Glucosamine 1-phosphate. alpha-D-Glucosamine 1-phosphate <=> D-Glucosamine 6-phosphate (R02060, EC 5.4.2.10). Catalysed by phosphoglucosamine mutase: glmM (MJ205_05910).
Step 3: alpha-D-Glucosamine 1-phosphate => N-Acetyl-alpha-D-glucosamine 1-phosphate. Acetyl-CoA + alpha-D-Glucosamine 1-phosphate <=> CoA + N-Acetyl-alpha-D-glucosamine 1-phosphate (R05332, EC 2.3.1.157). Catalysed by bifunctional UDP-N-acetylglucosamine pyrophosphorylase / glucosamine-1-phosphate N-acetyltransferase: glmU (MJ205_16665).
Step 4: N-Acetyl-alpha-D-glucosamine 1-phosphate => UDP-N-acetyl-alpha-D-glucosamine. UTP + N-Acetyl-alpha-D-glucosamine 1-phosphate <=> Diphosphate + UDP-N-acetyl-alpha-D-glucosamine (R00416, EC 2.7.7.23). Catalysed by bifunctional UDP-N-acetylglucosamine pyrophosphorylase / glucosamine-1-phosphate N-acetyltransferase: glmU.
Step 5: UDP-N-acetyl-alpha-D-glucosamine => UDP-N-acetyl-3-(1-carboxyvinyl)-D-glucosamine. Phosphoenolpyruvate + UDP-N-acetyl-alpha-D-glucosamine <=> UDP-N-acetyl-3-(1-carboxyvinyl)-D-glucosamine + Orthophosphate (R00660, EC 2.5.1.7). Catalysed by UDP-N-acetylglucosamine 1-carboxyvinyltransferase: MJ205_03560.
Step 6: UDP-N-acetyl-3-(1-carboxyvinyl)-D-glucosamine => UDP-N-acetylmuramate. UDP-N-acetylmuramate + NAD+ <=> UDP-N-acetyl-3-(1-carboxyvinyl)-D-glucosamine + NADH + H+ (R03191, EC 1.3.1.98). Catalysed by UDP-N-acetylmuramate dehydrogenase: murB (MJ205_09900). Alternatively: UDP-N-acetylmuramate + NADP+ <=> UDP-N-acetyl-3-(1-carboxyvinyl)-D-glucosamine + NADPH + H+ (R03192, EC 1.3.1.98). Catalysed by UDP-N-acetylmuramate dehydrogenase: murB.

dTDP-L-Rha biosynthesis, Glc-1P => dTDP-L-Rha (module M00793, complete in this genome):
Step 1: D-Glucose 1-phosphate => dTDP-glucose. dTTP + D-Glucose 1-phosphate <=> Diphosphate + dTDP-glucose (R02328, EC 2.7.7.24). Catalysed by glucose-1-phosphate thymidylyltransferase: rfbA (MJ205_23265).
Step 2: dTDP-glucose => dTDP-4-oxo-6-deoxy-D-glucose. dTDP-glucose <=> dTDP-4-oxo-6-deoxy-D-glucose + H2O (R06513, EC 4.2.1.46). Catalysed by dTDP-glucose 4,6-dehydratase: rfbB (MJ205_23255).
Step 3: dTDP-4-oxo-6-deoxy-D-glucose <=> dTDP-4-dehydro-beta-L-rhamnose (R06514, EC 5.1.3.13). Catalysed by dTDP-4-dehydrorhamnose 3,5-epimerase: rfbC (MJ205_23270).
Step 4: dTDP-4-dehydro-beta-L-rhamnose => dTDP-L-rhamnose. dTDP-L-rhamnose + NADP+ <=> dTDP-4-dehydro-beta-L-rhamnose + NADPH + H+ (R02777, EC 1.1.1.133). Catalysed by dTDP-4-dehydrorhamnose reductase: rfbD (MJ205_23260).

CMP-KDO biosynthesis, ribulose-5P => CMP-KDO (module M00063, complete in this genome):
Step 1: D-Ribulose 5-phosphate => D-Arabinose 5-phosphate. Reaction R01530.
Step 2: D-Arabinose 5-phosphate => 3-Deoxy-D-manno-octulosonate 8-phosphate. 3-Deoxy-D-manno-octulosonate 8-phosphate + Orthophosphate <=> Phosphoenolpyruvate + D-Arabinose 5-phosphate + H2O (R03254, EC 2.5.1.55). Catalysed by 2-dehydro-3-deoxyphosphooctonate aldolase (KDO 8-P synthase): kdsA (MJ205_09440).
Step 3: 3-Deoxy-D-manno-octulosonate 8-phosphate => 3-Deoxy-D-manno-octulosonate. Reaction R03350.
Step 4: 3-Deoxy-D-manno-octulosonate => CMP-3-deoxy-D-manno-octulosonate. CTP + 3-Deoxy-D-manno-octulosonate <=> Diphosphate + CMP-3-deoxy-D-manno-octulosonate (R03351, EC 2.7.7.38). Catalysed by 3-deoxy-manno-octulosonate cytidylyltransferase (CMP-KDO synthetase): kdsB (MJ205_09780).

CDP-Abe biosynthesis, Glc-1P => CDP-Abe (module M01030, partly present):
Step 1: D-Glucose 1-phosphate => CDP-glucose. CTP + D-Glucose 1-phosphate <=> Diphosphate + CDP-glucose (R00956, EC 2.7.7.33). Catalysed by glucose-1-phosphate cytidylyltransferase: rfbF (MJ205_02175).
Step 2: CDP-glucose => CDP-4-dehydro-6-deoxy-D-glucose. CDP-glucose <=> CDP-4-dehydro-6-deoxy-D-glucose + H2O (R02426, EC 4.2.1.45). Catalysed by CDP-glucose 4,6-dehydratase: rfbG (MJ205_02180).
Step 3: CDP-4-dehydro-6-deoxy-D-glucose => CDP-4-dehydro-3,6-dideoxy-D-glucose. CDP-4-dehydro-3,6-dideoxy-D-glucose + NAD+ + H2O <=> CDP-4-dehydro-6-deoxy-D-glucose + NADH + H+ (R03391, EC 1.17.1.1). Catalysed by CDP-4-dehydro-6-deoxyglucose reductase, E1: rfbH (MJ205_02185). Alternatively: CDP-4-dehydro-3,6-dideoxy-D-glucose + NADP+ + H2O <=> CDP-4-dehydro-6-deoxy-D-glucose + NADPH + H+ (R03392, EC 1.17.1.1). Catalysed by CDP-4-dehydro-6-deoxyglucose reductase, E1: rfbH.
Step 4: CDP-4-dehydro-3,6-dideoxy-D-glucose => CDP-abequose. Reaction R08711.

ADP-LDmanHep biosynthesis, sedoheptulose-7P => ADP-LDmanHep (module M00064, partly present):
Step 1: Sedoheptulose 7-phosphate <=> D-glycero-beta-D-manno-Heptose 7-phosphate (R05645, EC 5.3.1.28). Catalysed by D-sedoheptulose 7-phosphate isomerase: MJ205_11075.
Step 2: D-glycero-beta-D-manno-Heptose 7-phosphate => D-glycero-beta-D-manno-Heptose 1,7-bisphosphate. ATP + D-glycero-beta-D-manno-Heptose 7-phosphate <=> ADP + D-glycero-beta-D-manno-Heptose 1,7-bisphosphate (R05646, EC 2.7.1.167). Catalysed by D-glycero-beta-D-manno-heptose-7-phosphate kinase: MJ205_10995.
Step 3: D-glycero-beta-D-manno-Heptose 1,7-bisphosphate => D-glycero-beta-D-manno-Heptose 1-phosphate. Reaction R05647.
Step 4: D-glycero-beta-D-manno-Heptose 1-phosphate => ADP-D-glycero-beta-D-manno-heptose. ATP + D-glycero-beta-D-manno-Heptose 1-phosphate <=> Diphosphate + ADP-D-glycero-beta-D-manno-heptose (R05644, EC 2.7.7.70). Catalysed by D-glycero-beta-D-manno-heptose 1-phosphate adenylyltransferase: MJ205_11070.
Step 5: ADP-D-glycero-beta-D-manno-heptose => ADP-L-glycero-beta-D-manno-heptose. Reaction R05176.

Further reactions:
  GDP-mannose => GDP-4-dehydro-6-deoxy-D-mannose. GDP-mannose <=> GDP-4-dehydro-6-deoxy-D-mannose + H2O (R00888, EC 4.2.1.47). Catalysed by GDPmannose 4,6-dehydratase: gmd (MJ205_19520).
  Sedoheptulose 7-phosphate <=> D-glycero-alpha-D-manno-Heptose 7-phosphate (R09769, EC 5.3.1.28). Catalysed by D-sedoheptulose 7-phosphate isomerase: MJ205_11075.
  N-Acetylmuramic acid 6-phosphate => N-Acetylmuramate. N-Acetylmuramic acid 6-phosphate + H2O <=> N-Acetylmuramate + Orthophosphate (R11785, EC 3.1.3.105). Catalysed by N-acetyl-D-muramate 6-phosphate phosphatase: gph (MJ205_04760).
  D-Glucose 1-phosphate => UDP-glucose. UTP + D-Glucose 1-phosphate <=> Diphosphate + UDP-glucose (R00289, EC 2.7.7.9). Catalysed by UTP--glucose-1-phosphate uridylyltransferase: galU (MJ205_04370).
  UDP-N-acetyl-alpha-D-glucosamine <=> UDP-N-acetyl-D-mannosamine (R00420, EC 5.1.3.14). Catalysed by UDP-N-acetylglucosamine 2-epimerase (non-hydrolysing): wecB (MJ205_20450).
  UDP-glucose <=> UDP-alpha-D-galactose (R00291, EC 5.1.3.2). Catalysed by UDP-glucose 4-epimerase: galE (MJ205_00900), galE (MJ205_11080).
  alpha-D-Glucose 6-phosphate <=> D-Fructose 6-phosphate (R13199, EC 5.3.1.9). Catalysed by glucose-6-phosphate isomerase: pgi (MJ205_16065).

Modules complete in this genome:
  CMP-KDO biosynthesis, ribulose-5P => CMP-KDO (M00063)
  dTDP-L-Rha biosynthesis, Glc-1P => dTDP-L-Rha (M00793)
  UDP-GlcNAc biosynthesis, prokaryotes, Fru-6P => UDP-GlcNAc (M00909)
  UDP-MurNAc biosynthesis, Fru-6P => UDP-MurNAc (M00995)
  UDP-MurNAc biosynthesis, anhMurNAc => UDP-MurNAc (M00996)
  GDP-6-deoxy-Tal biosynthesis, GDP-Man => GDP-6-deoxy-Tal (M01019)
